Draft network from ecol st: Glutamate Metabolism
Organism: Ralstonia pseudosolanacearum GMI1000
5 reactions and 7 genes.
The model file names no subsystems; reactions are grouped by the subsystem or pathway that their identifiers have in BiGG, VMH, KEGG or MetaCyc, so a group may be only a fragment of its pathway.

reaction | equation | compartment | EC | gene rule | PMID
GLUNpp: glutaminase | L-Glutamine + H2O => L-Glutamate + Ammonium | periplasm | 3.5.1.2 | RSc1306 | -
GLUDy: glutamate dehydrogenase (NADP) | L-Glutamate + H2O + NADP+ <=> Ammonium + H+ + 2-Oxoglutarate + NADPH | cytosol | 1.4.1.4 | RSc0480 | -
GLUSy: glutamate synthase (NADPH) | NADPH + H+ + L-Glutamine + 2-Oxoglutarate => 2 L-Glutamate + NADP+ | cytosol | 1.4.1.13 | RSc2964 and RSc2965 | -
GLNS: glutamine synthetase | ATP + L-Glutamate + Ammonium => H+ + ADP + L-Glutamine + Phosphate | cytosol | 6.3.1.2 | (RSc1258) or (no_ortholog) | -
GLUN: glutaminase | H2O + L-Glutamine => Ammonium + L-Glutamate | cytosol | 3.5.1.2 | (no_ortholog) or (RSp1143) | -

Genes: RSc0480, RSc1306, RSc1258, no_ortholog, RSc2964, RSc2965, RSp1143